Transport reactions in Homo sapiens (part 6 of 22)
Subsystem of blankName (saracardoso/Metabolic_Models), a genome-scale metabolic model of Homo sapiens. It holds 4034 reactions and 586 genes.

- histidine [extracellular] + proline [cytosol] -> histidine [cytosol] + proline [extracellular]. MAR05965, encoded by SLC7A9 and SLC7A6 and SLC3A1. PMID 14770309, 14770310. MetaNetX MNXR105959. Closed in the default model.
- histidine [cytosol] + Na+ [extracellular] + valine [extracellular] -> histidine [extracellular] + Na+ [cytosol] + valine [cytosol]. MAR05890, encoded by SLC7A6. PMID 14770309, 14770310. MetaNetX MNXR105886. Closed in the default model.
- histidine [extracellular] + valine [cytosol] -> histidine [cytosol] + valine [extracellular]. MAR05967, encoded by SLC7A9 and SLC7A6 and SLC3A1. PMID 14770309, 14770310. MetaNetX MNXR105961. Closed in the default model.
- histidine [cytosol] + Na+ [extracellular] + threonine [extracellular] -> histidine [extracellular] + Na+ [cytosol] + threonine [cytosol]. MAR05895, encoded by SLC7A6. PMID 14770309, 14770310. MetaNetX MNXR105891. Closed in the default model.
- histidine [extracellular] + threonine [cytosol] -> histidine [cytosol] + threonine [extracellular]. MAR05968, encoded by SLC7A9 and SLC7A6 and SLC3A1. PMID 14770309, 14770310. MetaNetX MNXR105962. Closed in the default model.
- histidine [cytosol] + homoserine [extracellular] + Na+ [extracellular] -> histidine [extracellular] + homoserine [cytosol] + Na+ [cytosol]. MAR05900, encoded by SLC7A6. PMID 14770309, 14770310. MetaNetX MNXR105896. Closed in the default model.
- histidine [extracellular] + homoserine [cytosol] -> histidine [cytosol] + homoserine [extracellular]. MAR05969, encoded by SLC7A9 and SLC7A6 and SLC3A1. PMID 14770309, 14770310. MetaNetX MNXR105963. Closed in the default model.
- histidine [cytosol] + isoleucine [extracellular] + Na+ [extracellular] -> histidine [extracellular] + isoleucine [cytosol] + Na+ [cytosol]. MAR05905, encoded by SLC7A6. PMID 14770309, 14770310. MetaNetX MNXR105901. Closed in the default model.
- histidine [extracellular] + isoleucine [cytosol] -> histidine [cytosol] + isoleucine [extracellular]. MAR05970, encoded by SLC7A9 and SLC7A6 and SLC3A1. PMID 14770309, 14770310. MetaNetX MNXR105964. Closed in the default model.
- H+ [cytosol] + histidine [cytosol] + lysine [mitochondria] -> H+ [mitochondria] + histidine [mitochondria] + lysine [cytosol]. MAR06303, encoded by SLC25A2. PMID 14598172. MetaNetX MNXR106277. Closed in the default model.
- histidine [mitochondria] + lysine [cytosol] + H+ [inner mitochondria] -> H+ [mitochondria] + histidine [cytosol] + lysine [mitochondria]. MAR06304, encoded by SLC25A2. PMID 14598172. MetaNetX MNXR106285. Closed in the default model.
- H+ [cytosol] + histidine [cytosol] + ornithine [mitochondria] -> H+ [mitochondria] + histidine [mitochondria] + ornithine [cytosol]. MAR06313, encoded by SLC25A15 or SLC25A2. PMID 14598172. MetaNetX MNXR106284. Closed in the default model.
- histidine [mitochondria] + ornithine [cytosol] + H+ [inner mitochondria] -> H+ [mitochondria] + histidine [cytosol] + ornithine [mitochondria]. MAR06314, encoded by SLC25A15 or SLC25A2. PMID 14598172. MetaNetX MNXR106287. Closed in the default model.
- citrulline [mitochondria] + histidine [cytosol] + H+ [inner mitochondria] -> citrulline [cytosol] + H+ [mitochondria] + histidine [mitochondria]. MAR06316, encoded by SLC25A2. PMID 14598172. MetaNetX MNXR106291. Closed in the default model.
- citrulline [cytosol] + Na+ [extracellular] + proline [extracellular] -> citrulline [extracellular] + Na+ [cytosol] + proline [cytosol]. MAR05881, encoded by SLC7A6. PMID 14770309, 14770310. MetaNetX MNXR105877. Closed in the default model.
- citrulline [extracellular] + valine [cytosol] -> citrulline [cytosol] + valine [extracellular]. MAR05983, encoded by SLC7A9 and SLC7A6 and SLC3A1. PMID 14770309, 14770310. MetaNetX MNXR105977. Closed in the default model.
- citrulline [cytosol] + Na+ [extracellular] + valine [extracellular] -> citrulline [extracellular] + Na+ [cytosol] + valine [cytosol]. MAR05891, encoded by SLC7A6. PMID 14770309, 14770310. MetaNetX MNXR105887. Closed in the default model.
- citrulline [extracellular] + threonine [cytosol] -> citrulline [cytosol] + threonine [extracellular]. MAR05984, encoded by SLC7A9 and SLC7A6 and SLC3A1. PMID 14770309, 14770310. MetaNetX MNXR105978. Closed in the default model.
- citrulline [cytosol] + Na+ [extracellular] + threonine [extracellular] -> citrulline [extracellular] + Na+ [cytosol] + threonine [cytosol]. MAR05896, encoded by SLC7A6. PMID 14770309, 14770310. MetaNetX MNXR105892. Closed in the default model.
- citrulline [extracellular] + homoserine [cytosol] -> citrulline [cytosol] + homoserine [extracellular]. MAR05985, encoded by SLC7A9 and SLC7A6 and SLC3A1. PMID 14770309, 14770310. MetaNetX MNXR105979. Closed in the default model.
- citrulline [cytosol] + homoserine [extracellular] + Na+ [extracellular] -> citrulline [extracellular] + homoserine [cytosol] + Na+ [cytosol]. MAR05901, encoded by SLC7A6. PMID 14770309, 14770310. MetaNetX MNXR105897. Closed in the default model.
- citrulline [extracellular] + isoleucine [cytosol] -> citrulline [cytosol] + isoleucine [extracellular]. MAR05986, encoded by SLC7A9 and SLC7A6 and SLC3A1. PMID 14770309, 14770310. MetaNetX MNXR105980. Closed in the default model.
- citrulline [cytosol] + isoleucine [extracellular] + Na+ [extracellular] -> citrulline [extracellular] + isoleucine [cytosol] + Na+ [cytosol]. MAR05906, encoded by SLC7A6. PMID 14770309, 14770310. MetaNetX MNXR105902. Closed in the default model.
- isoleucine [cytosol] -> isoleucine [extracellular]. MAR05092, encoded by (SLC7A8 and SLC3A2) or SLC7A2 or SLC7A5 or SLC36A1 or SLC7A1 or SLC43A1 or SLC7A7 or SLC7A3 or SLC43A2. PMID 12930836, 16288981, 911815, 10049700, 10574970, 11389679, 11557028, 11564694, 12824232, 14574404. MetaNetX MNXR100824. Closed in the default model.
- isoleucine [extracellular] + Na+ [extracellular] -> isoleucine [cytosol] + Na+ [cytosol]. MAR05316, encoded by SLC6A15 or SLC6A19 or SLC6A14. PMID 12930836, 17322374. MetaNetX MNXR100823. Closed in the default model.
- isoleucine [cytosol] + serine [extracellular] <-> isoleucine [extracellular] + serine [cytosol]. MAR05511, encoded by SLC7A5. PMID 14770309, 14770310. MetaNetX MNXR105550.
- isoleucine [cytosol] + methionine [extracellular] <-> isoleucine [extracellular] + methionine [cytosol]. MAR05522, encoded by SLC7A5. PMID 14770309, 14770310. MetaNetX MNXR105560.
- isoleucine [cytosol] + tyrosine [extracellular] <-> isoleucine [extracellular] + tyrosine [cytosol]. MAR05549, encoded by SLC7A5. PMID 14770309, 14770310. MetaNetX MNXR105580.
- isoleucine [cytosol] + leucine [extracellular] <-> isoleucine [extracellular] + leucine [cytosol]. MAR05562, encoded by SLC7A5. PMID 14770309, 14770310. MetaNetX MNXR100817.
- isoleucine [cytosol] + proline [extracellular] <-> isoleucine [extracellular] + proline [cytosol]. MAR05567, encoded by SLC7A5. PMID 14770309, 14770310. MetaNetX MNXR105596.
- isoleucine [cytosol] + valine [extracellular] <-> isoleucine [extracellular] + valine [cytosol]. MAR05574, encoded by SLC7A5. PMID 14770309, 14770310. MetaNetX MNXR105603.
- isoleucine [cytosol] + threonine [extracellular] <-> isoleucine [extracellular] + threonine [cytosol]. MAR05576, encoded by SLC7A5. PMID 14770309, 14770310. MetaNetX MNXR105605.
- homoserine [cytosol] + isoleucine [extracellular] <-> homoserine [extracellular] + isoleucine [cytosol]. MAR05577, encoded by SLC7A5. PMID 14770309, 14770310. MetaNetX MNXR105606.
- homoserine [cytosol] + serine [extracellular] <-> homoserine [extracellular] + serine [cytosol]. MAR05510, encoded by SLC7A5. PMID 14770309, 14770310. MetaNetX MNXR105549.
- homoserine [cytosol] + methionine [extracellular] <-> homoserine [extracellular] + methionine [cytosol]. MAR05521, encoded by SLC7A5. PMID 14770309, 14770310. MetaNetX MNXR105559.
- homoserine [cytosol] + tyrosine [extracellular] <-> homoserine [extracellular] + tyrosine [cytosol]. MAR05548, encoded by SLC7A5. PMID 14770309, 14770310. MetaNetX MNXR105579.
- homoserine [cytosol] + leucine [extracellular] <-> homoserine [extracellular] + leucine [cytosol]. MAR05561, encoded by SLC7A5. PMID 14770309, 14770310. MetaNetX MNXR105591.
- homoserine [cytosol] + proline [extracellular] <-> homoserine [extracellular] + proline [cytosol]. MAR05566, encoded by SLC7A5. PMID 14770309, 14770310. MetaNetX MNXR105595.
- homoserine [cytosol] + valine [extracellular] <-> homoserine [extracellular] + valine [cytosol]. MAR05573, encoded by SLC7A5. PMID 14770309, 14770310. MetaNetX MNXR105602.
- homoserine [cytosol] + threonine [extracellular] <-> homoserine [extracellular] + threonine [cytosol]. MAR05575, encoded by SLC7A5. PMID 14770309, 14770310. MetaNetX MNXR105604.
- homoserine [extracellular] + Na+ [extracellular] + serine [cytosol] -> homoserine [cytosol] + Na+ [cytosol] + serine [extracellular]. MAR05800, encoded by SLC7A6. PMID 14770309, 14770310. MetaNetX MNXR105797. Closed in the default model.
- homoserine [cytosol] -> homoserine [extracellular]. MAR05441, encoded by SLC43A1. PMID 12930836, 16288981, 911815, 10049700, 10574970, 11389679, 11557028, 11564694, 12824232, 14574404. MetaNetX MNXR100678. Closed in the default model.
- homoserine [extracellular] + methionine [cytosol] + Na+ [extracellular] -> homoserine [cytosol] + methionine [extracellular] + Na+ [cytosol]. MAR05801, encoded by SLC7A6. PMID 14770309, 14770310. MetaNetX MNXR105798. Closed in the default model.
- homoserine [cytosol] + tryptophan [extracellular] -> homoserine [extracellular] + tryptophan [cytosol]. MAR05531, encoded by SLC7A5 or ABCA1. PMID 14770309, 14770310. MetaNetX MNXR105569. Closed in the default model.
- homoserine [extracellular] + Na+ [extracellular] + tryptophan [cytosol] -> homoserine [cytosol] + Na+ [cytosol] + tryptophan [extracellular]. MAR05802, encoded by SLC7A6. PMID 14770309, 14770310. MetaNetX MNXR105799. Closed in the default model.
- homoserine [cytosol] + phenylalanine [extracellular] -> homoserine [extracellular] + phenylalanine [cytosol]. MAR05540, encoded by SLC7A5 or ABCA1. PMID 14770309, 14770310. MetaNetX MNXR105572. Closed in the default model.
- homoserine [extracellular] + Na+ [extracellular] + phenylalanine [cytosol] -> homoserine [cytosol] + Na+ [cytosol] + phenylalanine [extracellular]. MAR05803, encoded by SLC7A6. PMID 14770309, 14770310. MetaNetX MNXR105800. Closed in the default model.
- homoserine [cytosol] + Na+ [extracellular] + serine [extracellular] -> homoserine [extracellular] + Na+ [cytosol] + serine [cytosol]. MAR05645, encoded by SLC7A6 or SLC7A5. PMID 14770309, 14770310. MetaNetX MNXR105657. Closed in the default model.
- homoserine [extracellular] + Na+ [extracellular] + tyrosine [cytosol] -> homoserine [cytosol] + Na+ [cytosol] + tyrosine [extracellular]. MAR05804, encoded by SLC7A6. PMID 14770309, 14770310. MetaNetX MNXR105801. Closed in the default model.
- homoserine [cytosol] + methionine [extracellular] + Na+ [extracellular] -> homoserine [extracellular] + methionine [cytosol] + Na+ [cytosol]. MAR05660, encoded by SLC7A6 or SLC7A5. PMID 14770309, 14770310. MetaNetX MNXR105672. Closed in the default model.
- homoserine [extracellular] + leucine [cytosol] + Na+ [extracellular] -> homoserine [cytosol] + leucine [extracellular] + Na+ [cytosol]. MAR05806, encoded by SLC7A6. PMID 14770309, 14770310. MetaNetX MNXR105803. Closed in the default model.
- homoserine [cytosol] + Na+ [extracellular] + tryptophan [extracellular] -> homoserine [extracellular] + Na+ [cytosol] + tryptophan [cytosol]. MAR05675, encoded by SLC7A6 or SLC7A5. PMID 14770309, 14770310. MetaNetX MNXR105687. Closed in the default model.
- homoserine [extracellular] + Na+ [extracellular] + proline [cytosol] -> homoserine [cytosol] + Na+ [cytosol] + proline [extracellular]. MAR05807, encoded by SLC7A6. PMID 14770309, 14770310. MetaNetX MNXR105804. Closed in the default model.
- homoserine [cytosol] + Na+ [extracellular] + phenylalanine [extracellular] -> homoserine [extracellular] + Na+ [cytosol] + phenylalanine [cytosol]. MAR05690, encoded by SLC7A6. PMID 14770309, 14770310. MetaNetX MNXR105702. Closed in the default model.
- homoserine [extracellular] + Na+ [extracellular] + valine [cytosol] -> homoserine [cytosol] + Na+ [cytosol] + valine [extracellular]. MAR05809, encoded by SLC7A6. PMID 14770309, 14770310. MetaNetX MNXR105806. Closed in the default model.
- homoserine [cytosol] + Na+ [extracellular] + tyrosine [extracellular] -> homoserine [extracellular] + Na+ [cytosol] + tyrosine [cytosol]. MAR05705, encoded by SLC7A6. PMID 14770309, 14770310. MetaNetX MNXR105717. Closed in the default model.
- homoserine [extracellular] + Na+ [extracellular] + threonine [cytosol] -> homoserine [cytosol] + Na+ [cytosol] + threonine [extracellular]. MAR05810, encoded by SLC7A6. PMID 14770309, 14770310. MetaNetX MNXR105807. Closed in the default model.
- homoserine [cytosol] + leucine [extracellular] + Na+ [extracellular] -> homoserine [extracellular] + leucine [cytosol] + Na+ [cytosol]. MAR05735, encoded by SLC7A6. PMID 14770309, 14770310. MetaNetX MNXR105742. Closed in the default model.
- homoserine [extracellular] + isoleucine [cytosol] + Na+ [extracellular] -> homoserine [cytosol] + isoleucine [extracellular] + Na+ [cytosol]. MAR05811, encoded by SLC7A6. PMID 14770309, 14770310. MetaNetX MNXR105808. Closed in the default model.
- homoserine [cytosol] + Na+ [extracellular] + proline [extracellular] -> homoserine [extracellular] + Na+ [cytosol] + proline [cytosol]. MAR05750, encoded by SLC7A6. PMID 14770309, 14770310. MetaNetX MNXR105757. Closed in the default model.
- homoserine [extracellular] + lysine [cytosol] + Na+ [extracellular] -> homoserine [cytosol] + lysine [extracellular] + Na+ [cytosol]. MAR05897, encoded by SLC7A6. PMID 14770309, 14770310. MetaNetX MNXR105893. Closed in the default model.
- homoserine [cytosol] + Na+ [extracellular] + valine [extracellular] -> homoserine [extracellular] + Na+ [cytosol] + valine [cytosol]. MAR05780, encoded by SLC7A6. PMID 14770309, 14770310. MetaNetX MNXR105782. Closed in the default model.
- homoserine [extracellular] + Na+ [extracellular] + ornithine [cytosol] -> homoserine [cytosol] + Na+ [cytosol] + ornithine [extracellular]. MAR05899, encoded by SLC7A6. PMID 14770309, 14770310. MetaNetX MNXR105895. Closed in the default model.
- homoserine [cytosol] + Na+ [extracellular] + threonine [extracellular] -> homoserine [extracellular] + Na+ [cytosol] + threonine [cytosol]. MAR05795, encoded by SLC7A6. PMID 14770309, 14770310. MetaNetX MNXR105792. Closed in the default model.
- homoserine [extracellular] + Na+ [extracellular] -> homoserine [cytosol] + Na+ [cytosol]. MAR06379, encoded by SLC7A2 or SLC7A1 or SLC7A3. PMID 12845534, 10823827, 11452978, 15632147. MetaNetX MNXR100677. Closed in the default model.
- homoserine [cytosol] + isoleucine [extracellular] + Na+ [extracellular] -> homoserine [extracellular] + isoleucine [cytosol] + Na+ [cytosol]. MAR05826, encoded by SLC7A6. PMID 14770309, 14770310. MetaNetX MNXR105823. Closed in the default model.
- H+ [cytosol] + homoserine [extracellular] + Na+ [extracellular] -> H+ [extracellular] + homoserine [cytosol] + Na+ [cytosol]. MAR06383, encoded by SLC7A2 or SLC7A1 or SLC7A3. PMID 12845534. MetaNetX MNXR100677. Closed in the default model.
- homoserine [cytosol] + lysine [extracellular] -> homoserine [extracellular] + lysine [cytosol]. MAR05921, encoded by SLC7A9 and SLC7A6 and SLC3A1. PMID 14770309, 14770310. MetaNetX MNXR105917. Closed in the default model.
- lysine [cytosol] + ornithine [extracellular] -> lysine [extracellular] + ornithine [cytosol]. MAR05579, encoded by SLC7A6 or SLC7A5. PMID 14770309, 14770310. MetaNetX MNXR105607. Closed in the default model.
- lysine [extracellular] -> lysine [cytosol]. MAR05071, encoded by SLC7A2 or SLC38A4 or SLC7A1 or SLC7A3. PMID 17466261, 7718542, 10049700, 10072483, 10391915, 10574970, 11004451, 11311135, 11389679, 11557028, 11564694, 11742812, 11827462, 12117417, 12824232, 14574404, 14770310, 7690540, 9751058, 9759917, 12883891, 16288981, 1904693, 4424190, 6432599, 9868191, 15465786, 16082501. MetaNetX MNXR101269. Closed in the default model.
- lysine [cytosol] + Na+ [extracellular] + serine [extracellular] -> lysine [extracellular] + Na+ [cytosol] + serine [cytosol]. MAR05842, encoded by SLC7A6 or SLC3A1 or SLC7A7. PMID 14770309, 14770310. MetaNetX MNXR104345. Closed in the default model.
- lysine [extracellular] + serine [cytosol] -> lysine [cytosol] + serine [extracellular]. MAR05910, encoded by SLC7A9 and SLC7A6 and SLC3A1. PMID 14770309, 14770310. MetaNetX MNXR105906. Closed in the default model.
- lysine [cytosol] + methionine [extracellular] + Na+ [extracellular] -> lysine [extracellular] + methionine [cytosol] + Na+ [cytosol]. MAR05847, encoded by SLC7A6. PMID 14770309, 14770310. MetaNetX MNXR105843. Closed in the default model.
- lysine [extracellular] + methionine [cytosol] -> lysine [cytosol] + methionine [extracellular]. MAR05911, encoded by SLC7A9 and SLC7A6 and SLC3A1. PMID 14770309, 14770310. MetaNetX MNXR105907. Closed in the default model.
- lysine [cytosol] + Na+ [extracellular] + tryptophan [extracellular] -> lysine [extracellular] + Na+ [cytosol] + tryptophan [cytosol]. MAR05852, encoded by SLC7A6. PMID 14770309, 14770310. MetaNetX MNXR105848. Closed in the default model.
- lysine [extracellular] + tryptophan [cytosol] -> lysine [cytosol] + tryptophan [extracellular]. MAR05912, encoded by SLC7A9 and SLC7A6 and SLC3A1. PMID 14770309, 14770310. MetaNetX MNXR105908. Closed in the default model.
- lysine [cytosol] + Na+ [extracellular] + phenylalanine [extracellular] -> lysine [extracellular] + Na+ [cytosol] + phenylalanine [cytosol]. MAR05857, encoded by SLC7A6. PMID 14770309, 14770310. MetaNetX MNXR105853. Closed in the default model.
- lysine [extracellular] + phenylalanine [cytosol] -> lysine [cytosol] + phenylalanine [extracellular]. MAR05913, encoded by SLC7A9 and SLC7A6 and SLC3A1. PMID 14770309, 14770310. MetaNetX MNXR105909. Closed in the default model.
- lysine [cytosol] + Na+ [extracellular] + tyrosine [extracellular] -> lysine [extracellular] + Na+ [cytosol] + tyrosine [cytosol]. MAR05862, encoded by SLC7A6. PMID 14770309, 14770310. MetaNetX MNXR105858. Closed in the default model.
- lysine [extracellular] + tyrosine [cytosol] -> lysine [cytosol] + tyrosine [extracellular]. MAR05914, encoded by SLC7A9 and SLC7A6 and SLC3A1. PMID 14770309, 14770310. MetaNetX MNXR105910. Closed in the default model.
- leucine [extracellular] + lysine [cytosol] + Na+ [extracellular] -> leucine [cytosol] + lysine [extracellular] + Na+ [cytosol]. MAR05872, encoded by SLC7A6. PMID 14770309, 14770310. MetaNetX MNXR105868. Closed in the default model.
- leucine [cytosol] -> leucine [extracellular]. MAR05085, encoded by (SLC7A8 and SLC3A2) or SLC7A2 or SLC7A5 or SLC36A1 or SLC7A1 or SLC43A1 or SLC7A7 or SLC7A3 or SLC43A2. PMID 12930836, 16288981, 911815, 10049700, 10574970, 11389679, 11557028, 11564694, 12824232, 14574404. MetaNetX MNXR101057. Closed in the default model.
- leucine [extracellular] + Na+ [extracellular] -> leucine [cytosol] + Na+ [cytosol]. MAR05315, encoded by SLC7A2 or SLC6A15 or SLC38A1 or SLC38A2 or SLC38A4 or SLC7A1 or SLC7A3 or SLC3A2 or SLC6A19 or SLC6A14. PMID 12930836, 17322374. MetaNetX MNXR101056. Closed in the default model.
- leucine [cytosol] + serine [extracellular] <-> leucine [extracellular] + serine [cytosol]. MAR05505, encoded by SLC7A5. PMID 14770309, 14770310. MetaNetX MNXR105544.
- leucine [cytosol] + methionine [extracellular] <-> leucine [extracellular] + methionine [cytosol]. MAR05516, encoded by SLC7A5 and SLC3A2. PMID 14770309, 14770310. MetaNetX MNXR101477.
- leucine [cytosol] + tryptophan [extracellular] <-> leucine [extracellular] + tryptophan [cytosol]. MAR05526, encoded by SLC7A5. PMID 14770309, 14770310. MetaNetX MNXR105564.
- leucine [cytosol] + tyrosine [extracellular] <-> leucine [extracellular] + tyrosine [cytosol]. MAR05543, encoded by SLC7A5. PMID 14770309, 14770310. MetaNetX MNXR105574.
- leucine [cytosol] + proline [extracellular] <-> leucine [extracellular] + proline [cytosol]. MAR05557, encoded by SLC7A5. PMID 14770309, 14770310. MetaNetX MNXR105588.
- leucine [cytosol] + valine [extracellular] <-> leucine [extracellular] + valine [cytosol]. MAR05559, encoded by SLC7A5. PMID 14770309, 14770310. MetaNetX MNXR105184.
- leucine [cytosol] + threonine [extracellular] <-> leucine [extracellular] + threonine [cytosol]. MAR05560, encoded by SLC7A5. PMID 14770309, 14770310. MetaNetX MNXR105590.
- leucine [extracellular] + Na+ [extracellular] + serine [cytosol] -> leucine [cytosol] + Na+ [cytosol] + serine [extracellular]. MAR05725, encoded by SLC7A6. PMID 14770309, 14770310. MetaNetX MNXR105732. Closed in the default model.
- leucine [cytosol] + phenylalanine [extracellular] -> leucine [extracellular] + phenylalanine [cytosol]. MAR05535, encoded by SLC7A5 or ABCA1. PMID 14770309, 14770310. MetaNetX MNXR101052. Closed in the default model.
- leucine [extracellular] + methionine [cytosol] + Na+ [extracellular] -> leucine [cytosol] + methionine [extracellular] + Na+ [cytosol]. MAR05726, encoded by SLC7A6. PMID 14770309, 14770310. MetaNetX MNXR105733. Closed in the default model.
- leucine [cytosol] + Na+ [extracellular] + serine [extracellular] -> leucine [extracellular] + Na+ [cytosol] + serine [cytosol]. MAR05640, encoded by SLC7A6 or SLC7A5. PMID 14770309, 14770310. MetaNetX MNXR105654. Closed in the default model.
- leucine [extracellular] + Na+ [extracellular] + tryptophan [cytosol] -> leucine [cytosol] + Na+ [cytosol] + tryptophan [extracellular]. MAR05727, encoded by SLC7A6. PMID 14770309, 14770310. MetaNetX MNXR105734. Closed in the default model.
- leucine [cytosol] + methionine [extracellular] + Na+ [extracellular] -> leucine [extracellular] + methionine [cytosol] + Na+ [cytosol]. MAR05655, encoded by SLC7A6 or SLC7A5. PMID 14770309, 14770310. MetaNetX MNXR105667. Closed in the default model.
- leucine [extracellular] + Na+ [extracellular] + phenylalanine [cytosol] -> leucine [cytosol] + Na+ [cytosol] + phenylalanine [extracellular]. MAR05728, encoded by SLC7A6. PMID 14770309, 14770310. MetaNetX MNXR105735. Closed in the default model.
- leucine [cytosol] + Na+ [extracellular] + tryptophan [extracellular] -> leucine [extracellular] + Na+ [cytosol] + tryptophan [cytosol]. MAR05670, encoded by SLC7A6 or SLC7A5. PMID 14770309, 14770310. MetaNetX MNXR105682. Closed in the default model.
- leucine [extracellular] + Na+ [extracellular] + tyrosine [cytosol] -> leucine [cytosol] + Na+ [cytosol] + tyrosine [extracellular]. MAR05729, encoded by SLC7A6. PMID 14770309, 14770310. MetaNetX MNXR105736. Closed in the default model.
- leucine [cytosol] + Na+ [extracellular] + phenylalanine [extracellular] -> leucine [extracellular] + Na+ [cytosol] + phenylalanine [cytosol]. MAR05685, encoded by SLC7A6. PMID 14770309, 14770310. MetaNetX MNXR105697. Closed in the default model.
- leucine [extracellular] + Na+ [extracellular] + proline [cytosol] -> leucine [cytosol] + Na+ [cytosol] + proline [extracellular]. MAR05731, encoded by SLC7A6. PMID 14770309, 14770310. MetaNetX MNXR105738. Closed in the default model.
- leucine [cytosol] + Na+ [extracellular] + tyrosine [extracellular] -> leucine [extracellular] + Na+ [cytosol] + tyrosine [cytosol]. MAR05700, encoded by SLC7A6. PMID 14770309, 14770310. MetaNetX MNXR105712. Closed in the default model.
- leucine [extracellular] + Na+ [extracellular] + valine [cytosol] -> leucine [cytosol] + Na+ [cytosol] + valine [extracellular]. MAR05733, encoded by SLC7A6. PMID 14770309, 14770310. MetaNetX MNXR105740. Closed in the default model.
- leucine [cytosol] + Na+ [extracellular] + proline [extracellular] -> leucine [extracellular] + Na+ [cytosol] + proline [cytosol]. MAR05746, encoded by SLC7A6. PMID 14770309, 14770310. MetaNetX MNXR105753. Closed in the default model.
- leucine [extracellular] + Na+ [extracellular] + threonine [cytosol] -> leucine [cytosol] + Na+ [cytosol] + threonine [extracellular]. MAR05734, encoded by SLC7A6. PMID 14770309, 14770310. MetaNetX MNXR105741. Closed in the default model.
- leucine [cytosol] + Na+ [extracellular] + valine [extracellular] -> leucine [extracellular] + Na+ [cytosol] + valine [cytosol]. MAR05776, encoded by SLC7A6. PMID 14770309, 14770310. MetaNetX MNXR105778. Closed in the default model.
- isoleucine [cytosol] + leucine [extracellular] + Na+ [extracellular] -> isoleucine [extracellular] + leucine [cytosol] + Na+ [cytosol]. MAR05736, encoded by SLC7A6. PMID 14770309, 14770310. MetaNetX MNXR105743. Closed in the default model.
- isoleucine [extracellular] + Na+ [extracellular] + serine [cytosol] -> isoleucine [cytosol] + Na+ [cytosol] + serine [extracellular]. MAR05815, encoded by SLC7A6. PMID 14770309, 14770310. MetaNetX MNXR105812. Closed in the default model.
- isoleucine [cytosol] + tryptophan [extracellular] -> isoleucine [extracellular] + tryptophan [cytosol]. MAR05532, encoded by SLC7A5 or ABCA1. PMID 14770309, 14770310. MetaNetX MNXR105570. Closed in the default model.
- isoleucine [extracellular] + methionine [cytosol] + Na+ [extracellular] -> isoleucine [cytosol] + methionine [extracellular] + Na+ [cytosol]. MAR05816, encoded by SLC7A6. PMID 14770309, 14770310. MetaNetX MNXR105813. Closed in the default model.
- isoleucine [cytosol] + phenylalanine [extracellular] -> isoleucine [extracellular] + phenylalanine [cytosol]. MAR05541, encoded by SLC7A5 or ABCA1. PMID 14770309, 14770310. MetaNetX MNXR100819. Closed in the default model.
- isoleucine [extracellular] + Na+ [extracellular] + tryptophan [cytosol] -> isoleucine [cytosol] + Na+ [cytosol] + tryptophan [extracellular]. MAR05817, encoded by SLC7A6. PMID 14770309, 14770310. MetaNetX MNXR105814. Closed in the default model.
- isoleucine [cytosol] + Na+ [extracellular] + serine [extracellular] -> isoleucine [extracellular] + Na+ [cytosol] + serine [cytosol]. MAR05646, encoded by SLC7A6 or SLC7A5. PMID 14770309, 14770310. MetaNetX MNXR105658. Closed in the default model.
- isoleucine [extracellular] + Na+ [extracellular] + phenylalanine [cytosol] -> isoleucine [cytosol] + Na+ [cytosol] + phenylalanine [extracellular]. MAR05818, encoded by SLC7A6. PMID 14770309, 14770310. MetaNetX MNXR105815. Closed in the default model.
- isoleucine [cytosol] + methionine [extracellular] + Na+ [extracellular] -> isoleucine [extracellular] + methionine [cytosol] + Na+ [cytosol]. MAR05661, encoded by SLC7A6 or SLC7A5. PMID 14770309, 14770310. MetaNetX MNXR105673. Closed in the default model.
- isoleucine [extracellular] + Na+ [extracellular] + tyrosine [cytosol] -> isoleucine [cytosol] + Na+ [cytosol] + tyrosine [extracellular]. MAR05819, encoded by SLC7A6. PMID 14770309, 14770310. MetaNetX MNXR105816. Closed in the default model.
- isoleucine [cytosol] + Na+ [extracellular] + tryptophan [extracellular] -> isoleucine [extracellular] + Na+ [cytosol] + tryptophan [cytosol]. MAR05676, encoded by SLC7A6 or SLC7A5. PMID 14770309, 14770310. MetaNetX MNXR105688. Closed in the default model.
- isoleucine [extracellular] + leucine [cytosol] + Na+ [extracellular] -> isoleucine [cytosol] + leucine [extracellular] + Na+ [cytosol]. MAR05821, encoded by SLC7A6. PMID 14770309, 14770310. MetaNetX MNXR105818. Closed in the default model.
- isoleucine [cytosol] + Na+ [extracellular] + phenylalanine [extracellular] -> isoleucine [extracellular] + Na+ [cytosol] + phenylalanine [cytosol]. MAR05691, encoded by SLC7A6. PMID 14770309, 14770310. MetaNetX MNXR105703. Closed in the default model.
- isoleucine [extracellular] + Na+ [extracellular] + proline [cytosol] -> isoleucine [cytosol] + Na+ [cytosol] + proline [extracellular]. MAR05822, encoded by SLC7A6. PMID 14770309, 14770310. MetaNetX MNXR105819. Closed in the default model.
- isoleucine [cytosol] + Na+ [extracellular] + tyrosine [extracellular] -> isoleucine [extracellular] + Na+ [cytosol] + tyrosine [cytosol]. MAR05706, encoded by SLC7A6. PMID 14770309, 14770310. MetaNetX MNXR105718. Closed in the default model.
- isoleucine [extracellular] + Na+ [extracellular] + valine [cytosol] -> isoleucine [cytosol] + Na+ [cytosol] + valine [extracellular]. MAR05824, encoded by SLC7A6. PMID 14770309, 14770310. MetaNetX MNXR105821. Closed in the default model.
- isoleucine [cytosol] + Na+ [extracellular] + proline [extracellular] -> isoleucine [extracellular] + Na+ [cytosol] + proline [cytosol]. MAR05751, encoded by SLC7A6. PMID 14770309, 14770310. MetaNetX MNXR105758. Closed in the default model.
- isoleucine [extracellular] + Na+ [extracellular] + threonine [cytosol] -> isoleucine [cytosol] + Na+ [cytosol] + threonine [extracellular]. MAR05825, encoded by SLC7A6. PMID 14770309, 14770310. MetaNetX MNXR105822. Closed in the default model.
- isoleucine [cytosol] + Na+ [extracellular] + valine [extracellular] -> isoleucine [extracellular] + Na+ [cytosol] + valine [cytosol]. MAR05781, encoded by SLC7A6. PMID 14770309, 14770310. MetaNetX MNXR105783. Closed in the default model.
- isoleucine [extracellular] + lysine [cytosol] + Na+ [extracellular] -> isoleucine [cytosol] + lysine [extracellular] + Na+ [cytosol]. MAR05902, encoded by SLC7A6. PMID 14770309, 14770310. MetaNetX MNXR105898. Closed in the default model.
- isoleucine [cytosol] + Na+ [extracellular] + threonine [extracellular] -> isoleucine [extracellular] + Na+ [cytosol] + threonine [cytosol]. MAR05796, encoded by SLC7A6. PMID 14770309, 14770310. MetaNetX MNXR105793. Closed in the default model.
- isoleucine [extracellular] + Na+ [extracellular] + ornithine [cytosol] -> isoleucine [cytosol] + Na+ [cytosol] + ornithine [extracellular]. MAR05904, encoded by SLC7A6. PMID 14770309, 14770310. MetaNetX MNXR105900. Closed in the default model.
- isoleucine [cytosol] + lysine [extracellular] -> isoleucine [extracellular] + lysine [cytosol]. MAR05922, encoded by SLC7A9 and SLC7A6 and SLC3A1. PMID 14770309, 14770310. MetaNetX MNXR105918.
- chloride [extracellular] + isoleucine [extracellular] + 2 Na+ [extracellular] -> chloride [cytosol] + isoleucine [cytosol] + 2 Na+ [cytosol]. MAR09594, encoded by SLC6A9 or SLC6A14. Closed in the default model.
- isoleucine [cytosol] + ornithine [extracellular] -> isoleucine [extracellular] + ornithine [cytosol]. MAR05954, encoded by SLC7A9 and SLC7A6 and SLC3A1. PMID 14770309, 14770310. MetaNetX MNXR105948. Closed in the default model.
- chloride [extracellular] + isoleucine [extracellular] + Na+ [extracellular] -> chloride [cytosol] + isoleucine [cytosol] + Na+ [cytosol]. Iso-Leucine Transport by B0At3, encoded by CLTRN and SLC6A18. Closed in the default model.
- isoleucine [cytosol] + H+ [inner mitochondria] -> H+ [mitochondria] + isoleucine [mitochondria]. MAR05107, no gene assigned. MetaNetX MNXR100824. Closed in the default model.
- isoleucine [cytosol] <-> isoleucine [mitochondria]. Transport of Isoleucine, Mitochondrial (EC 1.1.1.42), no gene assigned. PMID 11004451. MetaNetX MNXR100824.
- Na+ [extracellular] + ornithine [cytosol] + serine [extracellular] -> Na+ [cytosol] + ornithine [extracellular] + serine [cytosol]. MAR05844, encoded by SLC7A6. PMID 14770309, 14770310. MetaNetX MNXR105840. Closed in the default model.
- ornithine [extracellular] -> ornithine [cytosol]. MAR05094, encoded by SLC7A2 or SLC38A4 or SLC7A1 or SLC7A3. PMID 14770310, 11004451, 15465786, 16082501, 17466261, 7718542, 10049700, 10072483, 10391915, 10574970, 11311135, 11389679, 11557028, 11564694, 11742812, 11827462, 12117417, 12824232, 14574404, 7690540, 9751058, 9759917, 12883891, 16288981, 1904693, 4424190, 6432599, 9868191. Closed in the default model.
- methionine [extracellular] + Na+ [extracellular] + ornithine [cytosol] -> methionine [cytosol] + Na+ [cytosol] + ornithine [extracellular]. MAR05849, encoded by SLC7A6. PMID 14770309, 14770310. MetaNetX MNXR105845. Closed in the default model.
- methionine [cytosol] -> methionine [extracellular]. MAR05073, encoded by (SLC7A8 and SLC3A2) or SLC7A2 or SLC7A5 or SLC36A1 or SLC7A1 or SLC43A1 or SLC7A7 or SLC7A3 or SLC43A2. PMID 12930836, 16288981, 911815, 10049700, 10574970, 11389679, 11557028, 11564694, 12824232, 14574404. MetaNetX MNXR101493. Closed in the default model.
- methionine [extracellular] + Na+ [extracellular] -> methionine [cytosol] + Na+ [cytosol]. MAR05324, encoded by SLC6A15 or SLC38A1 or SLC38A2 or SLC38A4 or SLC6A19 or SLC22A5 or SLC6A14. PMID 12845534. MetaNetX MNXR101492. Closed in the default model.
- methionine [cytosol] + serine [extracellular] <-> methionine [extracellular] + serine [cytosol]. MAR05500, encoded by SLC7A5. PMID 14770309, 14770310. MetaNetX MNXR105539.
- methionine [cytosol] + tryptophan [extracellular] <-> methionine [extracellular] + tryptophan [cytosol]. MAR05512, encoded by SLC7A5. PMID 14770309, 14770310. MetaNetX MNXR105551.
- methionine [cytosol] + phenylalanine [extracellular] <-> methionine [extracellular] + phenylalanine [cytosol]. MAR05513, encoded by SLC7A5. PMID 14770309, 14770310. MetaNetX MNXR105552.
- methionine [cytosol] + tyrosine [extracellular] <-> methionine [extracellular] + tyrosine [cytosol]. MAR05514, encoded by SLC7A5. PMID 14770309, 14770310. MetaNetX MNXR105553.
- methionine [cytosol] + proline [extracellular] <-> methionine [extracellular] + proline [cytosol]. MAR05517, encoded by SLC7A5. PMID 14770309, 14770310. MetaNetX MNXR105555.
- methionine [cytosol] + valine [extracellular] <-> methionine [extracellular] + valine [cytosol]. MAR05519, encoded by SLC7A5. PMID 14770309, 14770310. MetaNetX MNXR105557.
- methionine [cytosol] + threonine [extracellular] <-> methionine [extracellular] + threonine [cytosol]. MAR05520, encoded by SLC7A5. PMID 14770309, 14770310. MetaNetX MNXR105558.
- methionine [extracellular] + Na+ [extracellular] + serine [cytosol] -> methionine [cytosol] + Na+ [cytosol] + serine [extracellular]. MAR05650, encoded by SLC7A6 or SLC7A5. PMID 14770309, 14770310. MetaNetX MNXR105662. Closed in the default model.
- methionine [cytosol] + Na+ [extracellular] + serine [extracellular] -> methionine [extracellular] + Na+ [cytosol] + serine [cytosol]. MAR05635, encoded by SLC7A6 or SLC7A5. PMID 14770309, 14770310. MetaNetX MNXR105650. Closed in the default model.
- methionine [extracellular] + Na+ [extracellular] + tryptophan [cytosol] -> methionine [cytosol] + Na+ [cytosol] + tryptophan [extracellular]. MAR05651, encoded by SLC7A6 or SLC7A5. PMID 14770309, 14770310. MetaNetX MNXR105663. Closed in the default model.
- methionine [cytosol] + Na+ [extracellular] + tryptophan [extracellular] -> methionine [extracellular] + Na+ [cytosol] + tryptophan [cytosol]. MAR05666, encoded by SLC7A6 or SLC7A5. PMID 14770309, 14770310. MetaNetX MNXR105678. Closed in the default model.
- methionine [extracellular] + Na+ [extracellular] + phenylalanine [cytosol] -> methionine [cytosol] + Na+ [cytosol] + phenylalanine [extracellular]. MAR05652, encoded by SLC7A6 or SLC7A5. PMID 14770309, 14770310. MetaNetX MNXR105664. Closed in the default model.
- methionine [cytosol] + Na+ [extracellular] + phenylalanine [extracellular] -> methionine [extracellular] + Na+ [cytosol] + phenylalanine [cytosol]. MAR05681, encoded by SLC7A6. PMID 14770309, 14770310. MetaNetX MNXR105693. Closed in the default model.
- methionine [extracellular] + Na+ [extracellular] + tyrosine [cytosol] -> methionine [cytosol] + Na+ [cytosol] + tyrosine [extracellular]. MAR05653, encoded by SLC7A6 or SLC7A5. PMID 14770309, 14770310. MetaNetX MNXR105665. Closed in the default model.
- methionine [cytosol] + Na+ [extracellular] + tyrosine [extracellular] -> methionine [extracellular] + Na+ [cytosol] + tyrosine [cytosol]. MAR05696, encoded by SLC7A6. PMID 14770309, 14770310. MetaNetX MNXR105708. Closed in the default model.
- methionine [extracellular] + Na+ [extracellular] + proline [cytosol] -> methionine [cytosol] + Na+ [cytosol] + proline [extracellular]. MAR05656, encoded by SLC7A6 or SLC7A5. PMID 14770309, 14770310. MetaNetX MNXR105668. Closed in the default model.
- methionine [cytosol] + Na+ [extracellular] + proline [extracellular] -> methionine [extracellular] + Na+ [cytosol] + proline [cytosol]. MAR05741, encoded by SLC7A6. PMID 14770309, 14770310. MetaNetX MNXR105748. Closed in the default model.
- methionine [extracellular] + Na+ [extracellular] + valine [cytosol] -> methionine [cytosol] + Na+ [cytosol] + valine [extracellular]. MAR05658, encoded by SLC7A6 or SLC7A5. PMID 14770309, 14770310. MetaNetX MNXR105670. Closed in the default model.
- methionine [cytosol] + Na+ [extracellular] + valine [extracellular] -> methionine [extracellular] + Na+ [cytosol] + valine [cytosol]. MAR05771, encoded by SLC7A6. PMID 14770309, 14770310. MetaNetX MNXR105773. Closed in the default model.
- methionine [extracellular] + Na+ [extracellular] + threonine [cytosol] -> methionine [cytosol] + Na+ [cytosol] + threonine [extracellular]. MAR05659, encoded by SLC7A6 or SLC7A5. PMID 14770309, 14770310. MetaNetX MNXR105671. Closed in the default model.
- methionine [cytosol] + Na+ [extracellular] + threonine [extracellular] -> methionine [extracellular] + Na+ [cytosol] + threonine [cytosol]. MAR05786, encoded by SLC7A6. PMID 14770309, 14770310. MetaNetX MNXR105785. Closed in the default model.
- chloride [extracellular] + methionine [extracellular] + 2 Na+ [extracellular] -> chloride [cytosol] + methionine [cytosol] + 2 Na+ [cytosol]. MAR09597, encoded by SLC6A9 or SLC6A14. Closed in the default model.
- methionine [cytosol] + ornithine [extracellular] -> methionine [extracellular] + ornithine [cytosol]. MAR05943, encoded by SLC7A9 and SLC7A6 and SLC3A1. PMID 14770309, 14770310. MetaNetX MNXR105938. Closed in the default model.